# One carbon pool by folate - Thalassospira sp. A40-3
KEGG pathway thai00670
Organism: Thalassospira sp. A40-3 (Prokaryotes > Bacteria > Alphaproteobacteria > Thalassospira)
The steps and any description are KEGG's general ones. This genome's genes are matched to them by orthology.
Only part of this genome's gene assignments is listed here.
Class: Metabolism > Metabolism of cofactors and vitamins

## Betaine biosynthesis, choline => betaine (module M00555, complete in this genome)
Step 1: Choline => Betaine aldehyde. Choline + Acceptor <=> Betaine aldehyde + Reduced acceptor (R01025, EC 1.1.99.1). Catalysed by choline dehydrogenase: betA (IT893_07510).
Step 2: Betaine aldehyde => Betaine. Betaine aldehyde + NAD+ + H2O <=> Betaine + NADH + 2 H+ (R02565, EC 1.2.1.8). Catalysed by betaine-aldehyde dehydrogenase: betB (IT893_07505). Alternatively: Betaine aldehyde + NADP+ + H2O <=> Betaine + NADPH + 2 H+ (R02566, EC 1.2.1.8). Catalysed by betaine-aldehyde dehydrogenase: betB.

## C1-unit interconversion, prokaryotes (module M00140, partly present)
Step 1: Tetrahydrofolate <=> 5,10-Methylenetetrahydrofolate. 5,10-Methylenetetrahydrofolate + Glycine + H2O <=> Tetrahydrofolate + L-Serine (R00945, EC 2.1.2.1). Catalysed by glycine hydroxymethyltransferase: IT893_08350.
Step 2: 5,10-Methylenetetrahydrofolate <=> 5,10-Methenyltetrahydrofolate. 5,10-Methylenetetrahydrofolate + NADP+ <=> 5,10-Methenyltetrahydrofolate + NADPH (R01220, EC 1.5.1.5). Catalysed by methylenetetrahydrofolate dehydrogenase (NADP+) / methenyltetrahydrofolate cyclohydrolase: folD (IT893_01470).
Step 3: 5,10-Methenyltetrahydrofolate <=> 10-Formyltetrahydrofolate. 5,10-Methenyltetrahydrofolate + H2O <=> 10-Formyltetrahydrofolate + H+ (R01655, EC 3.5.4.9). Catalysed by methylenetetrahydrofolate dehydrogenase (NADP+) / methenyltetrahydrofolate cyclohydrolase: folD.
Step 4: 10-Formyltetrahydrofolate <=> Tetrahydrofolate. Reaction R00943.

## Methionine degradation (module M00035, partly present)
Step 1: L-Methionine => S-Adenosyl-L-methionine. Orthophosphate + Diphosphate + S-Adenosyl-L-methionine <=> ATP + L-Methionine + H2O (R00177, EC 2.5.1.6). Catalysed by S-adenosylmethionine synthetase: IT893_19645.
Step 2: S-Adenosyl-L-methionine => S-Adenosyl-L-homocysteine. Reaction R04858.
Step 3: S-Adenosyl-L-homocysteine => L-Homocysteine. S-Adenosyl-L-homocysteine + H2O <=> Adenosine + L-Homocysteine (R00192, EC 3.13.2.1). Catalysed by adenosylhomocysteinase: IT893_00410, IT893_16620.
Step 4: L-Serine + L-Homocysteine => L-Cystathionine. Reaction R01290.

## Further reactions
5-Methyltetrahydrofolate <=> Tetrahydrofolate. 5-Methyltetrahydrofolate + L-Homocysteine <=> Tetrahydrofolate + L-Methionine (R00946, EC 2.1.1.13). Catalysed by 5-methyltetrahydrofolate--homocysteine methyltransferase: metH (IT893_14680).
Tetrahydrofolate <=> 5,10-Methylenetetrahydrofolate. [Protein]-S8-aminomethyldihydrolipoyllysine + Tetrahydrofolate <=> Dihydrolipoylprotein + 5,10-Methylenetetrahydrofolate + Ammonia (R04125, EC 2.1.2.10). Catalysed by glycine cleavage system T protein (aminomethyltransferase): IT893_13175, IT893_13200, gcvT (IT893_16565).
5,10-Methylenetetrahydrofolate <=> Dihydrofolate. dUMP + 5,10-Methylenetetrahydrofolate <=> Dihydrofolate + dTMP (R02101, EC 2.1.1.45). Catalysed by thymidylate synthase: IT893_12955.
Dihydrofolate <=> Tetrahydrofolate. Tetrahydrofolate + NAD+ <=> Dihydrofolate + NADH + H+ (R00936, EC 1.5.1.3). Catalysed by dihydrofolate reductase: IT893_12960.
Dihydrofolate <=> Tetrahydrofolate. Tetrahydrofolate + NADP+ <=> Dihydrofolate + NADPH + H+ (R00939, EC 1.5.1.3). Catalysed by dihydrofolate reductase: IT893_12960.
5,10-Methylenetetrahydrofolate => 5-Methyltetrahydrofolate. 5-Methyltetrahydrofolate + NAD+ <=> 5,10-Methylenetetrahydrofolate + NADH + H+ (R07168, EC 1.5.1.54). Catalysed by methylenetetrahydrofolate reductase (NADH): metF (IT893_14690).
5,10-Methenyltetrahydrofolate => Folinic acid. Folinic acid <=> 5,10-Methenyltetrahydrofolate + H2O (R02300, EC 2.1.2.10). Catalysed by glycine cleavage system T protein (aminomethyltransferase): IT893_13175, IT893_13200, gcvT.
5,10-Methenyltetrahydrofolate => Tetrahydrofolate. 5'-Phosphoribosylglycinamide + 5,10-Methenyltetrahydrofolate + H2O <=> 5'-Phosphoribosyl-N-formylglycinamide + Tetrahydrofolate (R04326, EC 2.1.2.2). Catalysed by phosphoribosylglycinamide formyltransferase 1: IT893_11860.
10-Formyltetrahydrofolate => Tetrahydrofolate. 10-Formyltetrahydrofolate + H2O <=> Formate + Tetrahydrofolate (R00944, EC 3.5.1.10). Catalysed by formyltetrahydrofolate deformylase: purU (IT893_00845), purU (IT893_13230).
10-Formyltetrahydrofolate <=> Tetrahydrofolate. 10-Formyltetrahydrofolate + 5'-Phosphoribosylglycinamide <=> Tetrahydrofolate + 5'-Phosphoribosyl-N-formylglycinamide (R04325, EC 2.1.2.2). Catalysed by phosphoribosylglycinamide formyltransferase 1: IT893_11860.
10-Formyltetrahydrofolate <=> Tetrahydrofolate. 10-Formyltetrahydrofolate + 1-(5'-Phosphoribosyl)-5-amino-4-imidazolecarboxamide <=> Tetrahydrofolate + 1-(5'-Phosphoribosyl)-5-formamido-4-imidazolecarboxamide (R04560, EC 2.1.2.3). Catalysed by phosphoribosylaminoimidazolecarboxamide formyltransferase / IMP cyclohydrolase: purH (IT893_18325).
Folate => Tetrahydrofolate. Tetrahydrofolate + 2 NAD+ <=> Folate + 2 NADH + 2 H+ (R00937, EC 1.5.1.3). Catalysed by dihydrofolate reductase: IT893_12960.
Folate => Tetrahydrofolate. Tetrahydrofolate + 2 NADP+ <=> Folate + 2 NADPH + 2 H+ (R00940, EC 1.5.1.3). Catalysed by dihydrofolate reductase: IT893_12960.
Folate <=> Dihydrofolate. Dihydrofolate + NAD+ <=> Folate + NADH + H+ (R02235, EC 1.5.1.3). Catalysed by dihydrofolate reductase: IT893_12960.
Folate <=> Dihydrofolate. Dihydrofolate + NADP+ <=> Folate + NADPH + H+ (R02236, EC 1.5.1.3). Catalysed by dihydrofolate reductase: IT893_12960.

## Other genes on the map
gcvPA (IT893_16555): aminomethyl-transferring glycine dehydrogenase subunit GcvPA [K00282; EC 1.4.4.2]
gcvPB (IT893_16550): aminomethyl-transferring glycine dehydrogenase subunit GcvPB [K00283; EC 1.4.4.2]
IT893_01180: dihydrolipoyl dehydrogenase [K00382; EC 1.8.1.4]
lpdA (IT893_08060): dihydrolipoyl dehydrogenase [K00382; EC 1.8.1.4]
gcvH (IT893_16560): glycine cleavage system H protein [K02437]

## Modules complete in this genome
Betaine biosynthesis, choline => betaine (M00555)
Glycine cleavage system (M00621)
